AGORA2 Escherichia coli KTE21: genome-scale metabolic model of Escherichia coli KTE21 (version 2.01)
AGORA2 reconstructs the metabolism of human-associated microbes: drafts from KBase/ModelSEED refined with the DEMETER pipeline (Heinken et al. 2023, PMID 36658342).

The model has 3617 reactions, 3151 metabolites and 1409 genes. Metabolites by compartment: cytosol 2025, extracellular space 563, periplasm 563.

Subsystems (reactions, genes):
- Transport, periplasmatic: 1157, 0
- Exchange/demand reaction: 583, 114
- Glycerophospholipid metabolism: 206, 73
- Drug metabolism: 185, 4
- Fatty acid synthesis: 132, 13
- Nucleotide interconversion: 85, 74
- Arginine and proline metabolism: 44, 65
- Xenobiotics metabolism: 40, 42
- Cell wall biosynthesis: 39, 38
- Reactions with no subsystem: 39, 18
- Glycolysis/gluconeogenesis: 38, 67
- Pyruvate metabolism: 35, 71
- Valine, leucine, and isoleucine metabolism: 32, 37
- Phenylalanine metabolism: 32, 36
- Pentose phosphate pathway: 31, 44
- Lipopolysaccharide biosynthesis: 31, 35
- Pentose and glucuronate interconversions: 30, 52
- Fructose and mannose metabolism: 30, 51
- Methionine and cysteine metabolism: 29, 41
- Folate metabolism: 29, 32
- Ubiquinone and other terpenoid-quinone biosynthesis: 28, 17
- Starch and sucrose metabolism: 27, 32
- Citric acid cycle: 26, 41
- Flavonoid, isoflavonoid, and polyphenol metabolism: 24, 22
- Pyrimidine synthesis: 23, 22
- Glycine, serine, alanine, and threonine metabolism: 22, 41
- Fatty acid oxidation: 21, 25
- Vitamin B12 metabolism: 21, 14
- Glyoxylate and dicarboxylate metabolism: 20, 42
- Lysine metabolism: 20, 23
- NAD metabolism: 20, 29
- Terpenoid backbone biosynthesis: 20, 16
- Biotin metabolism: 19, 13
- Propanoate metabolism: 18, 35
- Tryptophan metabolism: 18, 29
- Aminosugar metabolism: 18, 34
- Peptide metabolism: 18, 8
- Purine catabolism: 17, 26
- Pyrimidine catabolism: 16, 19
- Miscellaneous: 16, 28
- Vitamin B2 metabolism: 16, 21
- Histidine metabolism: 16, 18
- Sulfur metabolism: 15, 22
- Thiamine metabolism: 15, 23
- Galactose metabolism: 15, 21
- Vitamin B6 metabolism: 14, 19
- CoA synthesis: 13, 11
- Purine synthesis: 13, 15
- Sphingolipid metabolism: 13, 8
- Alanine and aspartate metabolism: 13, 20
- Glutathione metabolism: 12, 21
- Glutamate metabolism: 12, 22
- Butanoate metabolism: 10, 11
- Urea cycle: 9, 20
- Heme synthesis: 9, 11
- Inositol phosphate metabolism: 9, 9
- Ascorbate and aldarate metabolism: 8, 10
- Tyrosine metabolism: 8, 16
- Beta-alanine metabolism: 8, 18
- N-glycan degradation: 8, 8
- Plant polysaccharide degradation: 7, 6
- Nucleotide sugar metabolism: 7, 16
- Nitrogen metabolism: 7, 6
- Bile acid metabolism: 6, 2
- Others: 6, 8
- Methane metabolism: 5, 5
- Cholesterol metabolism: 5, 4
- O-glycan degradation: 5, 2
- Unassigned: 5, 7
- Aminobenzoate degradation: 4, 7
- Nucleotide salvage pathway: 4, 6
- Phenylpropanoid biosynthesis: 4, 2
- Squalene and cholesterol synthesis: 4, 8
- Geraniol degradation: 4, 11
- Vitamin A metabolism: 4, 10
- Zeatin biosynthesis: 3, 3
- Fluorobenzoate degradation: 3, 1
- Benzoate degradation: 3, 2
- Tetrahydrobiopterin metabolism: 3, 2
- Primary amine metabolism: 3, 3
- Fatty acid biosynthesis: 3, 2
- Taurine and hypotaurine metabolism: 3, 7
- ROS detoxification: 3, 12
- Chlorocyclohexane and chlorobenzene degradation: 2, 1
- Toluene degradation: 2, 3
- Atrazine degradation: 2, 2
- Oxidative phosphorylation: 2, 3
- Steroid metabolism: 2, 4
- Biosynthesis of siderophore group nonribosomal peptides: 2, 2
- Diterpenoid biosynthesis: 2, 1
- tRNA Charging: 2, 3
- Bile acid synthesis: 2, 8
- Histone phosphorylation: 2, 5
- Limonene and pinene degradation: 2, 3
- Naphthalene degradation: 2, 4
- CoA catabolism: 2, 3
- Isoquinoline alkaloid biosynthesis: 2, 2
- Carbon fixation pathways in prokaryotes: 1, 4
- Glycine, serine and threonine metabolism: 1, 1
- Transport, extracellular: 1, 0
- C5-branched dibasic acid metabolism: 1, 2
- Nicotine degradation: 1, 1
- Heparan sulfate degradation: 1, 1
- Glycosphingolipid metabolism: 1, 2
- Arachidonic acid metabolism: 1, 2
- D-Arginine and D-ornithine metabolism: 1, 2
- Cyanoamino acid metabolism: 1, 3
- Lipoate metabolism: 1, 2
- Carbon fixation in photosynthetic organisms: 1, 1
- Selenoamino acid metabolism: 1, 2